Cardiolipin Biosynthesis CL(i-13:0/i-22:0/18:2(9Z,11Z)/a-15:0)[rac] (SMP0535447)

Organism: Mus musculus
Category: Metabolite Pathway / Metabolic

Description
Cardiolipin (CL) is an important component of the inner mitochondrial membrane where it constitutes about 20% of the total lipid composition. It is essential for the optimal function of numerous enzymes that are involved in mitochondrial energy metabolism (Wikipedia). Cardiolipin biosynthesis occurs mainly in the mitochondria, but there also exists an alternative synthesis route for CDP-diacylglycerol that takes place in the endoplasmic reticulum. This second route may supplement this pathway. All membrane-localized enzymes are coloured dark green in the image. First, dihydroxyacetone phosphate (or glycerone phosphate) from glycolysis is used by the cytosolic enzyme glycerol-3-phosphate dehydrogenase [NAD(+)] to synthesize sn-glycerol 3-phosphate. Second, the mitochondrial outer membrane enzyme glycerol-3-phosphate acyltransferase esterifies an acyl-group to the sn-1 position of sn-glycerol 3-phosphate to form 1-acyl-sn-glycerol 3-phosphate (lysophosphatidic acid or LPA). Third, the enzyme 1-acyl-sn-glycerol-3-phosphate acyltransferase converts LPA into phosphatidic acid (PA or 1,2-diacyl-sn-glycerol 3-phosphate) by esterifying an acyl-group to the sn-2 position of the glycerol backbone. PA is then transferred to the inner mitochondrial membrane to continue cardiolipin synthesis. Fourth, magnesium-dependent phosphatidate cytidylyltransferase catalyzes the conversion of PA into CDP-diacylglycerol. Fifth, CDP-diacylglycerol--glycerol-3-phosphate 3-phosphatidyltransferase synthesizes phosphatidylglycerophosphate (PGP). Sixth, phosphatidylglycerophosphatase and protein-tyrosine phosphatase dephosphorylates PGP to form phosphatidylglycerol (PG). Last, cardiolipin synthase catalyzes the synthesis of cardiolipin by transferring a phosphatidyl group from a second CDP-diacylglycerol to PG. It requires a divalent metal cation cofactor.

Reactions among these elements
1. Dihydroxyacetone phosphate + NADH => Glycerol 3-phosphate + NAD; catalyst: Glycerol-3-phosphate dehydrogenase [NAD(+)], cytoplasmic (Gpd1)
2. Isotridecanoyl-CoA + Glycerol 3-phosphate => Coenzyme A + LysoPA(i-13:0/0:0); catalyst: Glycerol-3-phosphate acyltransferase
3. LysoPA(i-13:0/0:0) + Isodocosanoyl-CoA => PA(i-13:0/i-22:0) + Coenzyme A; catalyst: 1-Acyl-sn-glycerol-3-phosphate acyltransferase epsilon
4. Cytidine triphosphate + PA(i-13:0/i-22:0) => Pyrophosphate + CDP-DG(i-13:0/i-22:0); catalyst: Phosphatidate cytidylyltransferase 2
5. CDP-DG(i-13:0/i-22:0) + Glycerol 3-phosphate => PGP(i-13:0/i-22:0) + Cytidine monophosphate; catalyst: CDP-diacylglycerol--glycerol-3-phosphate 3-phosphatidyltransferase, mitochondrial

Proteins
Glycerol-3-phosphate dehydrogenase [NAD(+)], cytoplasmic (Gpd1, P13707); Glycerol-3-phosphate dehydrogenase [NAD(+)], cytoplasmic (Gpd1, Q5DTS5); 1-Acyl-sn-glycerol-3-phosphate acyltransferase epsilon (Agpat5, Q9D1E8); 1-acyl-sn-glycerol-3-phosphate acyltransferase epsilon (Agpat5, Q8CGN6); Phosphatidate cytidylyltransferase 2 (Cds2, Q99L43); Phosphatidate cytidylyltransferase 2 (Cds2, Q6NSU1); CDP-diacylglycerol--glycerol-3-phosphate 3-phosphatidyltransferase, mitochondrial (Pgs1, Q8BHF7); CDP-diacylglycerol--glycerol-3-phosphate 3-phosphatidyltransferase, mitochondrial (Pgs1, Q8R4R7); Phosphatidylglycerophosphatase and protein-tyrosine phosphatase 1 (Ptpmt1, Q66GT5); Phosphatidylglycerophosphatase and protein-tyrosine phosphatase 1 (Ptpmt1, Q9D622); Glycerol-3-phosphate acyltransferase; Cardiolipin synthase

Genes in the diagram
Gpam, Crls1

Metabolites
CDP-DG(18:2(9Z,11Z)/a-15:0); CDP-DG(i-13:0/i-22:0); Coenzyme A; Cytidine monophosphate; Cytidine triphosphate; Dihydroxyacetone phosphate; Glycerol 3-phosphate; Hydrogen Ion; Isodocosanoyl-CoA; Isotridecanoyl-CoA; LysoPA(i-13:0/0:0); NAD; NADH; PA(i-13:0/i-22:0); PG(16:0/16:0); PGP(i-13:0/i-22:0); Phosphate; Pyrophosphate; Water

References
PMID 3027100, PMID 3755721, PMID 3015943, PMID 1721057, PMID 16682971, PMID 16141072